L-isoleucine biosynthesis III in Streptococcus sp. M143
Subsystem of Generated by homology with MetaCyc database (JunGeng/Microbiota-D3), a genome-scale metabolic model of Streptococcus sp. M143. It holds 3 reactions and 4 genes.

- 2-oxobutanoate + H+ + pyruvate -> (S)-2-aceto-2-hydroxybutanoate + CO2 in the system. (S)-2-aceto-2-hydroxybutanoate synthase;acetohydroxybutanoate synthase;pyruvate:2-oxobutanoate acetaldehydetransferase (decarboxylating) (EC 2.2.1.6), encoded by WP_000411731.1 or WP_001253806.1.
- (S)-2-aceto-2-hydroxybutanoate + NADPH + H+ -> (R)-2,3-dihydroxy-3-methylpentanoate + NADP+ in the system. (R)-2,3-dihydroxy-3-methylpentanoate isomeroreductase;(R)-2,3-dihydroxy-3-methylpentanoate:NADP+ oxidoreductase (isomerizing) (EC 1.1.1.86), encoded by WP_000290683.1.
- (R)-2,3-dihydroxy-3-methylpentanoate -> (S)-3-methyl-2-oxopentanoate + H2O in the system. 2,3-dihydroxy-3-methylvalerate hydro-lyase;(R)-2,3-dihydroxy-3-methylpentanoate dehydratase;dihydroxy-acid dehydratase (EC 4.2.1.9), encoded by WP_000137349.1.

Genes: WP_000137349.1, WP_000411731.1, WP_001253806.1, WP_000290683.1